A KEGG organism pathway
Organism: Ralstonia solanacearum Po82 (Prokaryotes > Bacteria > Betaproteobacteria > Ralstonia)
The steps and any description are KEGG's general ones. This genome's genes are matched to them by orthology.

## Reaction sequence 1
1. L-Glutamate => N-Acetyl-L-glutamate. Acetyl-CoA + L-Glutamate <=> CoA + N-Acetyl-L-glutamate (R00259, EC 2.3.1.1). Catalysed by amino-acid N-acetyltransferase: argA (RSPO_m00132); glutamate N-acetyltransferase / amino-acid N-acetyltransferase: argJ (RSPO_c00675); amino-acid N-acetyltransferase: argA (RSPO_c02113).
2. N-Acetyl-L-glutamate => N-Acetyl-L-glutamate 5-phosphate. ATP + N-Acetyl-L-glutamate <=> ADP + N-Acetyl-L-glutamate 5-phosphate (R02649, EC 2.7.2.8). Catalysed by acetylglutamate kinase: argB (RSPO_c03326).
3. N-Acetyl-L-glutamate 5-phosphate => N-Acetyl-L-glutamate 5-semialdehyde. N-Acetyl-L-glutamate 5-semialdehyde + Orthophosphate + NADP+ <=> N-Acetyl-L-glutamate 5-phosphate + NADPH + H+ (R03443, EC 1.2.1.38). Catalysed by N-acetyl-gamma-glutamyl-phosphate reductase: argC (RSPO_m01102), argC (RSPO_c03222).
4. N-Acetyl-L-glutamate 5-semialdehyde => N-Acetylornithine. N-Acetylornithine + 2-Oxoglutarate <=> N-Acetyl-L-glutamate 5-semialdehyde + L-Glutamate (R02283, EC 2.6.1.11). Catalysed by acetylornithine/N-succinyldiaminopimelate aminotransferase: argD (RSPO_c01013).
5. N-Acetylornithine => L-Ornithine. N-Acetylornithine + H2O <=> Acetate + L-Ornithine (R00669, EC 3.5.1.16). Catalysed by acetylornithine deacetylase: RSPO_c01725, RSPO_c00643. Alternatively: N-Acetylornithine + L-Glutamate <=> L-Ornithine + N-Acetyl-L-glutamate (R02282, EC 2.3.1.35). Catalysed by glutamate N-acetyltransferase / amino-acid N-acetyltransferase: argJ.

## Reaction sequence 2
1. Carbamoyl phosphate + L-Ornithine => L-Citrulline. Carbamoyl phosphate + L-Ornithine <=> Orthophosphate + L-Citrulline (R01398, EC 2.1.3.3). Catalysed by ornithine carbamoyltransferase: argF (RSPO_c00898).
2. L-Citrulline + L-Aspartate => N-(L-Arginino)succinate. ATP + L-Citrulline + L-Aspartate <=> AMP + Diphosphate + N-(L-Arginino)succinate (R01954, EC 6.3.4.5). Catalysed by argininosuccinate synthase: argG (RSPO_c00899).
3. N-(L-Arginino)succinate => L-Arginine + Fumarate. N-(L-Arginino)succinate <=> Fumarate + L-Arginine (R01086, EC 4.3.2.1). Catalysed by argininosuccinate lyase: argH (RSPO_c01091).

## Further reactions
N-Acetyl-L-citrulline => L-Citrulline. N-Acetyl-L-citrulline + H2O <=> Acetate + L-Citrulline (R09107, EC 3.5.1.16). Catalysed by acetylornithine deacetylase: RSPO_c01725, RSPO_c00643.
L-Glutamine => Carbamoyl phosphate. 2 ATP + L-Glutamine + HCO3- + H2O <=> 2 ADP + Orthophosphate + L-Glutamate + Carbamoyl phosphate (R00575, EC 6.3.5.5). Catalysed by carbamoyl-phosphate synthase large subunit: carB (RSPO_c01570); carbamoyl-phosphate synthase small subunit: carA (RSPO_c01568).
L-Arginine => L-Ornithine + Urea. L-Arginine + H2O <=> L-Ornithine + Urea (R00551, EC 3.5.3.1). Catalysed by arginase: rocF (RSPO_c03207), rocF (RSPO_m00636).
L-Glutamate <=> Ammonia. L-Glutamate + NAD+ + H2O <=> 2-Oxoglutarate + Ammonia + NADH + H+ (R00243, EC 1.4.1.2, 1.4.1.3). Catalysed by glutamate dehydrogenase (NAD(P)+): gdhA (RSPO_c02914); glutamate dehydrogenase: RSPO_m00996.
L-Glutamate <=> Ammonia. L-Glutamate + NADP+ + H2O <=> 2-Oxoglutarate + Ammonia + NADPH + H+ (R00248, EC 1.4.1.3). Catalysed by glutamate dehydrogenase (NAD(P)+): gdhA.
L-Glutamine => Ammonia. L-Glutamine + H2O <=> L-Glutamate + Ammonia (R00256, EC 3.5.1.2, 6.3.5.5). Catalysed by glutaminase: glsA (RSPO_m00865); carbamoyl-phosphate synthase large subunit: carB; carbamoyl-phosphate synthase small subunit: carA.
Urea => Ammonia + HCO3-. Urea + 2 H2O <=> HCO3- + 2 Ammonia (R13420, EC 3.5.1.5). Catalysed by urease subunit alpha: ureC (RSPO_c01403); urease subunit beta: ureB (RSPO_c01402); urease subunit gamma: ureA (RSPO_c01400).
2-Oxoglutarate => L-Glutamate. L-Alanine + 2-Oxoglutarate <=> Pyruvate + L-Glutamate (R00258, EC 2.6.1.2). Catalysed by alanine-synthesizing transaminase: aatA (RSPO_c02030).
2-Oxoglutarate => L-Glutamate. L-Aspartate + 2-Oxoglutarate <=> Oxaloacetate + L-Glutamate (R00355, EC 2.6.1.1). Catalysed by aspartate aminotransferase: aatA1 (RSPO_m00774).

This pathway is Arginine biosynthesis - Ralstonia solanacearum Po82.
KEGG pathway rsn00220
Class: Metabolism > Amino acid metabolism

## Modules complete in this genome
Ornithine biosynthesis, glutamate => ornithine (M00028)
Arginine biosynthesis, ornithine => arginine (M00844)
